# Fatty acid metabolism - Rhinopithecus roxellana (golden snub-nosed monkey) (part 1 of 2)
KEGG pathway rro01212
Organism: Rhinopithecus roxellana (golden snub-nosed monkey) (Eukaryotes > Animals > Mammals > Primates)
Projected from a reference pathway through KEGG orthologs, so not all of it need apply to this organism.
Class: Pathway map

[Fatty acid biosynthesis, elongation (module M00083, complete in this genome)]
Step 1: Acetyl-[acyl-carrier protein] + Malonyl-[acyl-carrier protein] => Acetoacetyl-[acp]. Acetyl-[acyl-carrier protein] + Malonyl-[acyl-carrier protein] <=> Acetoacetyl-[acp] + CO2 + Acyl-carrier protein (R04355, EC 2.3.1.179, 2.3.1.85). Catalysed by fatty acid synthase, animal type: FASN (104654984); 3-oxoacyl-[acyl-carrier-protein] synthase II: OXSM (104658077).
Step 2: Acetoacetyl-[acp] => (3R)-3-Hydroxybutanoyl-[acyl-carrier protein]. (3R)-3-Hydroxybutanoyl-[acyl-carrier protein] + NADP+ <=> Acetoacetyl-[acp] + NADPH + H+ (R04533, EC 2.3.1.85, 1.1.1.-). Catalysed by fatty acid synthase, animal type: FASN; carbonyl reductase 4 / 3-oxoacyl-[acyl-carrier protein] reductase beta subunit: CBR4 (104662878).
Step 3: (3R)-3-Hydroxybutanoyl-[acyl-carrier protein] => But-2-enoyl-[acyl-carrier protein]. (3R)-3-Hydroxybutanoyl-[acyl-carrier protein] <=> But-2-enoyl-[acyl-carrier protein] + H2O (R04428, EC 2.3.1.85, 4.2.1.-). Catalysed by fatty acid synthase, animal type: FASN; 3-hydroxyacyl-thioester dehydratase, animal type: HTD2 (104660193).
Step 4: But-2-enoyl-[acyl-carrier protein] => Butyryl-[acp]. Butyryl-[acp] + NADP+ <=> But-2-enoyl-[acyl-carrier protein] + NADPH + H+ (R04430, EC 2.3.1.85, 1.3.1.-). Catalysed by fatty acid synthase, animal type: FASN; mitochondrial enoyl-[acyl-carrier protein] reductase / trans-2-enoyl-CoA reductase: MECR (104675685).
Step 5: Butyryl-[acp] + Malonyl-[acyl-carrier protein] => 3-Oxohexanoyl-[acp]. Butyryl-[acp] + Malonyl-[acyl-carrier protein] <=> 3-Oxohexanoyl-[acp] + CO2 + Acyl-carrier protein (R04952, EC 2.3.1.179, 2.3.1.85). Catalysed by fatty acid synthase, animal type: FASN; 3-oxoacyl-[acyl-carrier-protein] synthase II: OXSM.
Step 6: 3-Oxohexanoyl-[acp] => (3R)-3-Hydroxyhexanoyl-[acyl-carrier protein]. (3R)-3-Hydroxyhexanoyl-[acyl-carrier protein] + NADP+ <=> 3-Oxohexanoyl-[acp] + NADPH + H+ (R04953, EC 2.3.1.85, 1.1.1.-). Catalysed by fatty acid synthase, animal type: FASN; carbonyl reductase 4 / 3-oxoacyl-[acyl-carrier protein] reductase beta subunit: CBR4.
Step 7: (3R)-3-Hydroxyhexanoyl-[acyl-carrier protein] => trans-Hex-2-enoyl-[acp]. (3R)-3-Hydroxyhexanoyl-[acyl-carrier protein] <=> trans-Hex-2-enoyl-[acp] + H2O (R04954, EC 2.3.1.85, 4.2.1.-). Catalysed by fatty acid synthase, animal type: FASN; 3-hydroxyacyl-thioester dehydratase, animal type: HTD2.
Step 8: trans-Hex-2-enoyl-[acp] => Hexanoyl-[acp]. Hexanoyl-[acp] + NADP+ <=> trans-Hex-2-enoyl-[acp] + NADPH + H+ (R04956, EC 2.3.1.85, 1.3.1.-). Catalysed by fatty acid synthase, animal type: FASN; mitochondrial enoyl-[acyl-carrier protein] reductase / trans-2-enoyl-CoA reductase: MECR.
Step 9: Hexanoyl-[acp] + Malonyl-[acyl-carrier protein] => 3-Oxooctanoyl-[acp]. Hexanoyl-[acp] + Malonyl-[acyl-carrier protein] <=> 3-Oxooctanoyl-[acp] + CO2 + Acyl-carrier protein (R04957, EC 2.3.1.179, 2.3.1.85). Catalysed by fatty acid synthase, animal type: FASN; 3-oxoacyl-[acyl-carrier-protein] synthase II: OXSM.
Step 10: 3-Oxooctanoyl-[acp] => (3R)-3-Hydroxyoctanoyl-[acyl-carrier protein]. (3R)-3-Hydroxyoctanoyl-[acyl-carrier protein] + NADP+ <=> 3-Oxooctanoyl-[acp] + NADPH + H+ (R04536, EC 2.3.1.85, 1.1.1.-). Catalysed by fatty acid synthase, animal type: FASN; carbonyl reductase 4 / 3-oxoacyl-[acyl-carrier protein] reductase beta subunit: CBR4.
Step 11: (3R)-3-Hydroxyoctanoyl-[acyl-carrier protein] => trans-Oct-2-enoyl-[acp]. (3R)-3-Hydroxyoctanoyl-[acyl-carrier protein] <=> trans-Oct-2-enoyl-[acp] + H2O (R04537, EC 2.3.1.85, 4.2.1.-). Catalysed by fatty acid synthase, animal type: FASN; 3-hydroxyacyl-thioester dehydratase, animal type: HTD2.
Step 12: trans-Oct-2-enoyl-[acp] => Octanoyl-[acp]. Octanoyl-[acp] + NADP+ <=> trans-Oct-2-enoyl-[acp] + NADPH + H+ (R04959, EC 2.3.1.85, 1.3.1.-). Catalysed by fatty acid synthase, animal type: FASN; mitochondrial enoyl-[acyl-carrier protein] reductase / trans-2-enoyl-CoA reductase: MECR.
Step 13: Octanoyl-[acp] + Malonyl-[acyl-carrier protein] => 3-Oxodecanoyl-[acp]. Octanoyl-[acp] + Malonyl-[acyl-carrier protein] <=> 3-Oxodecanoyl-[acp] + CO2 + Acyl-carrier protein (R04960, EC 2.3.1.179, 2.3.1.85). Catalysed by fatty acid synthase, animal type: FASN; 3-oxoacyl-[acyl-carrier-protein] synthase II: OXSM.
Step 14: 3-Oxodecanoyl-[acp] => (3R)-3-Hydroxydecanoyl-[acyl-carrier protein]. (3R)-3-Hydroxydecanoyl-[acyl-carrier protein] + NADP+ <=> 3-Oxodecanoyl-[acp] + NADPH (R04534, EC 2.3.1.85, 1.1.1.-). Catalysed by fatty acid synthase, animal type: FASN; carbonyl reductase 4 / 3-oxoacyl-[acyl-carrier protein] reductase beta subunit: CBR4.
Step 15: (3R)-3-Hydroxydecanoyl-[acyl-carrier protein] => trans-Dec-2-enoyl-[acp]. (3R)-3-Hydroxydecanoyl-[acyl-carrier protein] <=> trans-Dec-2-enoyl-[acp] + H2O (R04535, EC 2.3.1.85, 4.2.1.-). Catalysed by fatty acid synthase, animal type: FASN; 3-hydroxyacyl-thioester dehydratase, animal type: HTD2.
Step 16: trans-Dec-2-enoyl-[acp] => Decanoyl-[acp]. Decanoyl-[acp] + NADP+ <=> trans-Dec-2-enoyl-[acp] + NADPH + H+ (R04962, EC 2.3.1.85, 1.3.1.-). Catalysed by fatty acid synthase, animal type: FASN; mitochondrial enoyl-[acyl-carrier protein] reductase / trans-2-enoyl-CoA reductase: MECR.
Step 17: Decanoyl-[acp] + Malonyl-[acyl-carrier protein] => 3-Oxododecanoyl-[acp]. Decanoyl-[acp] + Malonyl-[acyl-carrier protein] <=> 3-Oxododecanoyl-[acp] + CO2 + Acyl-carrier protein (R04963, EC 2.3.1.179, 2.3.1.85). Catalysed by fatty acid synthase, animal type: FASN; 3-oxoacyl-[acyl-carrier-protein] synthase II: OXSM.
Step 18: 3-Oxododecanoyl-[acp] => (3R)-3-Hydroxydodecanoyl-[acyl-carrier protein]. (3R)-3-Hydroxydodecanoyl-[acyl-carrier protein] + NADP+ <=> 3-Oxododecanoyl-[acp] + NADPH + H+ (R04964, EC 2.3.1.85, 1.1.1.-). Catalysed by fatty acid synthase, animal type: FASN; carbonyl reductase 4 / 3-oxoacyl-[acyl-carrier protein] reductase beta subunit: CBR4.
Step 19: (3R)-3-Hydroxydodecanoyl-[acyl-carrier protein] => trans-Dodec-2-enoyl-[acp]. (3R)-3-Hydroxydodecanoyl-[acyl-carrier protein] <=> trans-Dodec-2-enoyl-[acp] + H2O (R04965, EC 2.3.1.85, 4.2.1.-). Catalysed by fatty acid synthase, animal type: FASN; 3-hydroxyacyl-thioester dehydratase, animal type: HTD2.
Step 20: trans-Dodec-2-enoyl-[acp] => Dodecanoyl-[acyl-carrier protein]. Dodecanoyl-[acyl-carrier protein] + NADP+ <=> trans-Dodec-2-enoyl-[acp] + NADPH + H+ (R04725, EC 2.3.1.85, 1.3.1.-). Catalysed by fatty acid synthase, animal type: FASN; mitochondrial enoyl-[acyl-carrier protein] reductase / trans-2-enoyl-CoA reductase: MECR.
Step 21: Dodecanoyl-[acyl-carrier protein] + Malonyl-[acyl-carrier protein] => 3-Oxotetradecanoyl-[acp]. Dodecanoyl-[acyl-carrier protein] + Malonyl-[acyl-carrier protein] <=> 3-Oxotetradecanoyl-[acp] + CO2 + Acyl-carrier protein (R04726, EC 2.3.1.179, 2.3.1.85). Catalysed by fatty acid synthase, animal type: FASN; 3-oxoacyl-[acyl-carrier-protein] synthase II: OXSM.
Step 22: 3-Oxotetradecanoyl-[acp] => (3R)-3-Hydroxytetradecanoyl-[acyl-carrier protein]. (3R)-3-Hydroxytetradecanoyl-[acyl-carrier protein] + NADP+ <=> 3-Oxotetradecanoyl-[acp] + NADPH + H+ (R04566, EC 2.3.1.85, 1.1.1.-). Catalysed by fatty acid synthase, animal type: FASN; carbonyl reductase 4 / 3-oxoacyl-[acyl-carrier protein] reductase beta subunit: CBR4.
Step 23: (3R)-3-Hydroxytetradecanoyl-[acyl-carrier protein] => trans-Tetradec-2-enoyl-[acp]. (3R)-3-Hydroxytetradecanoyl-[acyl-carrier protein] <=> trans-Tetradec-2-enoyl-[acp] + H2O (R04568, EC 2.3.1.85, 4.2.1.-). Catalysed by fatty acid synthase, animal type: FASN; 3-hydroxyacyl-thioester dehydratase, animal type: HTD2.
Step 24: trans-Tetradec-2-enoyl-[acp] => Tetradecanoyl-[acp]. Tetradecanoyl-[acp] + NADP+ <=> trans-Tetradec-2-enoyl-[acp] + NADPH + H+ (R04967, EC 2.3.1.85, 1.3.1.-). Catalysed by fatty acid synthase, animal type: FASN; mitochondrial enoyl-[acyl-carrier protein] reductase / trans-2-enoyl-CoA reductase: MECR.
Step 25: Tetradecanoyl-[acp] + Malonyl-[acyl-carrier protein] => 3-Oxohexadecanoyl-[acp]. Tetradecanoyl-[acp] + Malonyl-[acyl-carrier protein] <=> 3-Oxohexadecanoyl-[acp] + CO2 + Acyl-carrier protein (R04968, EC 2.3.1.179, 2.3.1.85). Catalysed by fatty acid synthase, animal type: FASN; 3-oxoacyl-[acyl-carrier-protein] synthase II: OXSM.
Step 26: 3-Oxohexadecanoyl-[acp] => (3R)-3-Hydroxypalmitoyl-[acyl-carrier protein]. (3R)-3-Hydroxypalmitoyl-[acyl-carrier protein] + NADP+ <=> 3-Oxohexadecanoyl-[acp] + NADPH + H+ (R04543, EC 2.3.1.85, 1.1.1.-). Catalysed by fatty acid synthase, animal type: FASN; carbonyl reductase 4 / 3-oxoacyl-[acyl-carrier protein] reductase beta subunit: CBR4.
Step 27: (3R)-3-Hydroxypalmitoyl-[acyl-carrier protein] => trans-Hexadec-2-enoyl-[acp]. (3R)-3-Hydroxypalmitoyl-[acyl-carrier protein] <=> trans-Hexadec-2-enoyl-[acp] + H2O (R04544, EC 2.3.1.85, 4.2.1.-). Catalysed by fatty acid synthase, animal type: FASN; 3-hydroxyacyl-thioester dehydratase, animal type: HTD2.
Step 28: trans-Hexadec-2-enoyl-[acp] => Hexadecanoyl-[acp]. Hexadecanoyl-[acp] + NADP+ <=> trans-Hexadec-2-enoyl-[acp] + NADPH + H+ (R04970, EC 2.3.1.85, 1.3.1.-). Catalysed by fatty acid synthase, animal type: FASN; mitochondrial enoyl-[acyl-carrier protein] reductase / trans-2-enoyl-CoA reductase: MECR.

[beta-Oxidation (module M00087, complete in this genome)]
Step 1: Palmitoyl-CoA => trans-Hexadec-2-enoyl-CoA. Palmitoyl-CoA + FAD <=> trans-Hexadec-2-enoyl-CoA + FADH2 (R01279, EC 1.3.3.6, 1.3.8.7, 1.3.8.8, 1.3.8.9). Catalysed by acyl-CoA oxidase: ACOX3 (104678969), ACOX1 (104681285); acyl-CoA dehydrogenase: ACADM (104666522); long-chain-acyl-CoA dehydrogenase: ACADL (104655498); very long chain acyl-CoA dehydrogenase: ACADVL (104673335).
Step 2: trans-Hexadec-2-enoyl-CoA <=> (S)-3-Hydroxyhexadecanoyl-CoA. (S)-3-Hydroxyhexadecanoyl-CoA <=> trans-Hexadec-2-enoyl-CoA + H2O (R04738, EC 4.2.1.17). Catalysed by enoyl-CoA hydratase: ECHS1 (104677652); enoyl-CoA hydratase / 3-hydroxyacyl-CoA dehydrogenase / 3,2-trans-enoyl-CoA isomerase: EHHADH (104672740); enoyl-CoA hydratase / long-chain 3-hydroxyacyl-CoA dehydrogenase: HADHA (104677892).
Step 3: (S)-3-Hydroxyhexadecanoyl-CoA <=> 3-Oxopalmitoyl-CoA. (S)-3-Hydroxyhexadecanoyl-CoA + NAD+ <=> 3-Oxopalmitoyl-CoA + NADH + H+ (R04737, EC 1.1.1.211, 1.1.1.35). Catalysed by 3-hydroxyacyl-CoA dehydrogenase: HADH (104670046); enoyl-CoA hydratase / 3-hydroxyacyl-CoA dehydrogenase / 3,2-trans-enoyl-CoA isomerase: EHHADH; enoyl-CoA hydratase / long-chain 3-hydroxyacyl-CoA dehydrogenase: HADHA.
Step 4: 3-Oxopalmitoyl-CoA <=> Tetradecanoyl-CoA + Acetyl-CoA. Tetradecanoyl-CoA + Acetyl-CoA <=> CoA + 3-Oxopalmitoyl-CoA (R03991, EC 2.3.1.16). Catalysed by acetyl-CoA acyltransferase 2: ACAA2 (104656838); acetyl-CoA acyltransferase: HADHB (104677890); acetyl-CoA acyltransferase 1: ACAA1 (104657451).
Step 5: Tetradecanoyl-CoA => trans-Tetradec-2-enoyl-CoA. Tetradecanoyl-CoA + FAD <=> trans-Tetradec-2-enoyl-CoA + FADH2 (R03990, EC 1.3.3.6, 1.3.8.7, 1.3.8.8, 1.3.8.9). Catalysed by acyl-CoA oxidase: ACOX3, ACOX1; acyl-CoA dehydrogenase: ACADM; long-chain-acyl-CoA dehydrogenase: ACADL; very long chain acyl-CoA dehydrogenase: ACADVL.
Step 6: trans-Tetradec-2-enoyl-CoA <=> (S)-3-Hydroxytetradecanoyl-CoA. (S)-3-Hydroxytetradecanoyl-CoA <=> trans-Tetradec-2-enoyl-CoA + H2O (R04740, EC 4.2.1.17). Catalysed by enoyl-CoA hydratase: ECHS1; enoyl-CoA hydratase / 3-hydroxyacyl-CoA dehydrogenase / 3,2-trans-enoyl-CoA isomerase: EHHADH; enoyl-CoA hydratase / long-chain 3-hydroxyacyl-CoA dehydrogenase: HADHA.
Step 7: (S)-3-Hydroxytetradecanoyl-CoA <=> 3-Oxotetradecanoyl-CoA. (S)-3-Hydroxytetradecanoyl-CoA + NAD+ <=> 3-Oxotetradecanoyl-CoA + NADH (R04739, EC 1.1.1.211, 1.1.1.35). Catalysed by 3-hydroxyacyl-CoA dehydrogenase: HADH; enoyl-CoA hydratase / 3-hydroxyacyl-CoA dehydrogenase / 3,2-trans-enoyl-CoA isomerase: EHHADH; enoyl-CoA hydratase / long-chain 3-hydroxyacyl-CoA dehydrogenase: HADHA.
Step 8: 3-Oxotetradecanoyl-CoA <=> Lauroyl-CoA + Acetyl-CoA. Lauroyl-CoA + Acetyl-CoA <=> CoA + 3-Oxotetradecanoyl-CoA (R03858, EC 2.3.1.16). Catalysed by acetyl-CoA acyltransferase 2: ACAA2; acetyl-CoA acyltransferase: HADHB; acetyl-CoA acyltransferase 1: ACAA1.
Step 9: Lauroyl-CoA => 2-trans-Dodecenoyl-CoA. Lauroyl-CoA + FAD <=> 2-trans-Dodecenoyl-CoA + FADH2 (R03857, EC 1.3.3.6, 1.3.8.7, 1.3.8.8). Catalysed by acyl-CoA oxidase: ACOX3, ACOX1; acyl-CoA dehydrogenase: ACADM; long-chain-acyl-CoA dehydrogenase: ACADL.
Step 10: 2-trans-Dodecenoyl-CoA <=> (S)-3-Hydroxydodecanoyl-CoA. (S)-3-Hydroxydodecanoyl-CoA <=> 2-trans-Dodecenoyl-CoA + H2O (R04170, EC 4.2.1.17). Catalysed by enoyl-CoA hydratase: ECHS1; enoyl-CoA hydratase / 3-hydroxyacyl-CoA dehydrogenase / 3,2-trans-enoyl-CoA isomerase: EHHADH; enoyl-CoA hydratase / long-chain 3-hydroxyacyl-CoA dehydrogenase: HADHA.
Step 11: (S)-3-Hydroxydodecanoyl-CoA <=> 3-Oxododecanoyl-CoA. (S)-3-Hydroxydodecanoyl-CoA + NAD+ <=> 3-Oxododecanoyl-CoA + NADH + H+ (R04741, EC 1.1.1.211, 1.1.1.35). Catalysed by 3-hydroxyacyl-CoA dehydrogenase: HADH; enoyl-CoA hydratase / 3-hydroxyacyl-CoA dehydrogenase / 3,2-trans-enoyl-CoA isomerase: EHHADH; enoyl-CoA hydratase / long-chain 3-hydroxyacyl-CoA dehydrogenase: HADHA.
Step 12: 3-Oxododecanoyl-CoA <=> Decanoyl-CoA + Acetyl-CoA. Decanoyl-CoA + Acetyl-CoA <=> CoA + 3-Oxododecanoyl-CoA (R04742, EC 2.3.1.16). Catalysed by acetyl-CoA acyltransferase 2: ACAA2; acetyl-CoA acyltransferase: HADHB; acetyl-CoA acyltransferase 1: ACAA1.
Step 13: Decanoyl-CoA => trans-Dec-2-enoyl-CoA. Decanoyl-CoA + FAD <=> trans-Dec-2-enoyl-CoA + FADH2 (R04754, EC 1.3.3.6, 1.3.8.7, 1.3.8.8). Catalysed by acyl-CoA oxidase: ACOX3, ACOX1; acyl-CoA dehydrogenase: ACADM; long-chain-acyl-CoA dehydrogenase: ACADL.
Step 14: trans-Dec-2-enoyl-CoA <=> (S)-Hydroxydecanoyl-CoA. (S)-Hydroxydecanoyl-CoA <=> trans-Dec-2-enoyl-CoA + H2O (R04744, EC 4.2.1.17). Catalysed by enoyl-CoA hydratase: ECHS1; enoyl-CoA hydratase / 3-hydroxyacyl-CoA dehydrogenase / 3,2-trans-enoyl-CoA isomerase: EHHADH; enoyl-CoA hydratase / long-chain 3-hydroxyacyl-CoA dehydrogenase: HADHA.
Step 15: (S)-Hydroxydecanoyl-CoA <=> 3-Oxodecanoyl-CoA. (S)-Hydroxydecanoyl-CoA + NAD+ <=> 3-Oxodecanoyl-CoA + NADH + H+ (R04743, EC 1.1.1.211, 1.1.1.35). Catalysed by 3-hydroxyacyl-CoA dehydrogenase: HADH; enoyl-CoA hydratase / 3-hydroxyacyl-CoA dehydrogenase / 3,2-trans-enoyl-CoA isomerase: EHHADH; enoyl-CoA hydratase / long-chain 3-hydroxyacyl-CoA dehydrogenase: HADHA.
Step 16: 3-Oxodecanoyl-CoA <=> Octanoyl-CoA + Acetyl-CoA. Octanoyl-CoA + Acetyl-CoA <=> CoA + 3-Oxodecanoyl-CoA (R03778, EC 2.3.1.16). Catalysed by acetyl-CoA acyltransferase 2: ACAA2; acetyl-CoA acyltransferase: HADHB; acetyl-CoA acyltransferase 1: ACAA1.
Step 17: Octanoyl-CoA => trans-Oct-2-enoyl-CoA. Octanoyl-CoA + FAD <=> trans-Oct-2-enoyl-CoA + FADH2 (R03777, EC 1.3.3.6, 1.3.8.7, 1.3.8.8). Catalysed by acyl-CoA oxidase: ACOX3, ACOX1; acyl-CoA dehydrogenase: ACADM; long-chain-acyl-CoA dehydrogenase: ACADL.
Step 18: trans-Oct-2-enoyl-CoA <=> (S)-3-Hydroxyoctanoyl-CoA. (S)-3-Hydroxyoctanoyl-CoA <=> trans-Oct-2-enoyl-CoA + H2O (R04746, EC 4.2.1.17). Catalysed by enoyl-CoA hydratase: ECHS1; enoyl-CoA hydratase / 3-hydroxyacyl-CoA dehydrogenase / 3,2-trans-enoyl-CoA isomerase: EHHADH; enoyl-CoA hydratase / long-chain 3-hydroxyacyl-CoA dehydrogenase: HADHA.
Step 19: (S)-3-Hydroxyoctanoyl-CoA <=> 3-Oxooctanoyl-CoA. (S)-3-Hydroxyoctanoyl-CoA + NAD+ <=> 3-Oxooctanoyl-CoA + NADH + H+ (R04745, EC 1.1.1.211, 1.1.1.35). Catalysed by 3-hydroxyacyl-CoA dehydrogenase: HADH; enoyl-CoA hydratase / 3-hydroxyacyl-CoA dehydrogenase / 3,2-trans-enoyl-CoA isomerase: EHHADH; enoyl-CoA hydratase / long-chain 3-hydroxyacyl-CoA dehydrogenase: HADHA.
Step 20: 3-Oxooctanoyl-CoA <=> Hexanoyl-CoA + Acetyl-CoA. Hexanoyl-CoA + Acetyl-CoA <=> CoA + 3-Oxooctanoyl-CoA (R04747, EC 2.3.1.16). Catalysed by acetyl-CoA acyltransferase 2: ACAA2; acetyl-CoA acyltransferase: HADHB; acetyl-CoA acyltransferase 1: ACAA1.
Step 21: Hexanoyl-CoA => trans-Hex-2-enoyl-CoA. Hexanoyl-CoA + FAD <=> trans-Hex-2-enoyl-CoA + FADH2 (R04751, EC 1.3.3.6, 1.3.8.1, 1.3.8.5, 1.3.8.7, 1.3.8.8). Catalysed by acyl-CoA oxidase: ACOX3, ACOX1; butyryl-CoA dehydrogenase: ACADS (104666263); acyl-CoA dehydrogenase: ACADM; long-chain-acyl-CoA dehydrogenase: ACADL; short-chain 2-methylacyl-CoA dehydrogenase: ACADSB (104658093).
Step 22: trans-Hex-2-enoyl-CoA <=> (S)-Hydroxyhexanoyl-CoA. (S)-Hydroxyhexanoyl-CoA <=> trans-Hex-2-enoyl-CoA + H2O (R04749, EC 4.2.1.17). Catalysed by enoyl-CoA hydratase: ECHS1; enoyl-CoA hydratase / 3-hydroxyacyl-CoA dehydrogenase / 3,2-trans-enoyl-CoA isomerase: EHHADH; enoyl-CoA hydratase / long-chain 3-hydroxyacyl-CoA dehydrogenase: HADHA.
Step 23: (S)-Hydroxyhexanoyl-CoA <=> 3-Oxohexanoyl-CoA. (S)-Hydroxyhexanoyl-CoA + NAD+ <=> 3-Oxohexanoyl-CoA + NADH + H+ (R04748, EC 1.1.1.211, 1.1.1.35). Catalysed by 3-hydroxyacyl-CoA dehydrogenase: HADH; enoyl-CoA hydratase / 3-hydroxyacyl-CoA dehydrogenase / 3,2-trans-enoyl-CoA isomerase: EHHADH; enoyl-CoA hydratase / long-chain 3-hydroxyacyl-CoA dehydrogenase: HADHA.
Step 24: 3-Oxohexanoyl-CoA <=> Butanoyl-CoA + Acetyl-CoA. Acetyl-CoA + Butanoyl-CoA <=> CoA + 3-Oxohexanoyl-CoA (R01177, EC 2.3.1.16, 2.3.1.9). Catalysed by acetyl-CoA C-acetyltransferase: ACAT1 (104660484), ACAT2 (104666422); acetyl-CoA acyltransferase 2: ACAA2; acetyl-CoA acyltransferase: HADHB; acetyl-CoA acyltransferase 1: ACAA1.
